One subsystem of Lactobacillus reuteri strain 114q (Tjmoutinho/Lactobacillus), a genome-scale metabolic model of Limosilactobacillus reuteri: 7 reactions and 4 genes.
The model file names no subsystems; reactions are grouped by the subsystem or pathway that their identifiers have in BiGG, VMH, KEGG or MetaCyc, so a group may be only a fragment of its pathway.

- ATP + L-Lysine + UDP-N-acetylmuramoyl-L-alanyl-D-glutamate <=> ADP + Phosphate + H+ + UDP-N-acetylmuramoyl-L-alanyl-D-glutamyl-L-lysine in the cytosol. UDP-N-acetylmuramoyl-L-alanyl-D-glutamate:L-lysine gamma-ligase (ADP-forming) (EC 6.3.2.7), encoded by 1598_._327_._peg_._1383.
- H2O + Bactoprenyl diphosphate => Phosphate + 2 H+ + Undecaprenylphosphate in the cytosol. Undecaprenyl-diphosphate phosphohydrolase (EC 3.6.1.27), no gene assigned.
- Undecaprenylphosphate + UDPMurAc(oyl-L-Ala-D-gamma-Glu-L-Lys-D-Ala-D-Ala) <=> UMP + MurAc(oyl-L-Ala-D-gamma-Glu-L-Lys-D-Ala-D-Ala)-diphospho- undecaprenol in the cytosol. UDPMurAc(oyl-L-Ala-D-gamma-Glu-L-Lys-D-Ala-D-Ala):undecaprenyl-phosphate phospho-N-acetylmuramoyl-pentapeptide-transferase (EC 2.7.8.13), encoded by 1598_._327_._peg_._1011.
- Undecaprenylphosphate + UDP-N-acetylmuramoyl-L-alanyl-D-glutamyl-6-carboxy-L-lysyl-D-alanyl- D-alanine <=> UMP + Undecaprenyl-diphospho-N-acetylmuramoyl-L-alanyl-D-glutamyl-meso-2-6-diaminopimeloyl-D-alanyl-D-alanine in the cytosol. UDP-N-acetylmuramoyl-L-alanyl-gamma-D-glutamyl-meso-2,6-diaminopimeloyl-D-alanyl-D-alanine:undecaprenyl-phosphate phospho-N-acetylmuramoyl-pentapeptide-transferase (EC 2.7.8.13), encoded by 1598_._327_._peg_._1011.
- UDP-N-acetylglucosamine + Undecaprenyl-diphospho-N-acetylmuramoyl-L-alanyl-D-glutamyl-meso-2-6-diaminopimeloyl-D-alanyl-D-alanine <=> UDP + Undecaprenyl-diphospho-N-acetylmuramoyl--N-acetylglucosamine-L-ala-D-glu-meso-2-6-diaminopimeloyl-D-ala-D-ala in the cytosol. UDP-N-acetyl-D-glucosamine:undecaprenyl-diphospho-N-acetylmuramoyl-L-alanyl-gamma-D-glutamyl-meso-2,6-diaminopimeloyl-D-alanyl-D-alanine 4-beta-N-acetylglucosaminlytransferase (EC 2.4.1.227), encoded by 1598_._327_._peg_._1009.
- UDP-N-acetylglucosamine + MurAc(oyl-L-Ala-D-gamma-Glu-L-Lys-D-Ala-D-Ala)-diphospho- undecaprenol <=> UDP + Undecaprenyl-diphospho-N-acetylmuramoyl-(N-acetylglucosamine)-L-alanyl-gamma-D-glutamyl-L-lysyl-D-alanyl-D-alanine in the cytosol. UDP-N-acetyl-D-glucosamine:N-acetyl-alpha-D-muramyl(oyl-L-Ala-gamma-D-Glu-L-Lys-D-Ala-D-Ala)-diphosphoundecaprenol 4-beta-N-acetylglucosaminlytransferase (EC 2.4.1.227), encoded by 1598_._327_._peg_._1009.
- ATP + NH3 + Undecaprenyl-diphospho-N-acetylmuramoyl-(N-acetylglucosamine)-L-alanyl-gamma-D-glutamyl-L-lysyl-D-alanyl-D-alanine => ADP + Phosphate + H+ + Undecaprenyl-diphospho-N-acetylmuramoyl-(N-acetylglucosamine)-L-alanyl-D-isoglutaminyl-L-lysyl-D-alanyl-D-alanine in the cytosol. Undecaprenyl-diphospho-N-acetylmuramoyl-(N-acetylglucosamine)-L-alanyl-gamma-D-glutamyl-L-lysyl-D-alanyl-D-alanine:ammonia ligase (ADP-forming) (EC 6.3.5.-), encoded by 1598_._327_._peg_._1390.

Subsystem: Peptidoglycan biosynthesis